Phosphatidylcholine Biosynthesis PC(20:4(8Z,11Z,14Z,17Z)/14:0) (PW168243)

Organism: Rattus norvegicus
Category: Metabolic
Propagated by homology from PW015608

Description:
Phosphatidylcholines (PC) are a class of phospholipids that incorporate a phosphocholine headgroup into a diacylglycerol backbone. They are the most abundant phospholipid in eukaryotic cell membranes and has both structural and signalling roles. In eukaryotes, there exist two phosphatidylcholine biosynthesis pathways: the Kennedy pathway and the methylation pathway. The Kennedy pathway begins with the direct phosphorylation of free choline into phosphocholine followed by conversion into CDP-choline and subsequently phosphatidylcholine. It is the major synthesis route in animals. The methylation pathway involves the 3 successive methylations of phosphatidylethanolamine to form phosphatidylcholine. The first reaction of the Kennedy pathway involves the cytosol-localized enzyme choline/ethanolamine kinase catalyzing the conversion of choline into phosphocholine. Second, choline-phosphate cytidylyltransferase, localized to the endoplasmic reticulum membrane, catalyzes the conversion of phosphocholine to CDP-choline. Last, choline/ethanolaminephosphotransferase catalyzes phosphatidylcholine biosynthesis from CDP-choline. It requires either magnesium or manganese ions as cofactors. A parallel Kennedy pathway forms phosphatidylethanolamine from ethanolamine - the only difference being a different enzyme, ethanolamine-phosphate cytidylyltransferase, catalyzing the second step. Phosphatidylethanolamine is also synthesized from phosphatidylserine in the mitochondrial membrane by phosphatidylserine decarboxylase. Phosphatidylethanolamine funnels into the methylation pathway in which phosphatidylethanolamine N-methyltransferase (PEMT) then catalyzes three sequential N-methylation steps to convert phosphatidylethanolamine to phosphatidylcholine. PEMT uses S-adenosyl-L-methionine as a methyl donor.

Reactions among these elements:
1. Ethanolamine + Adenosine triphosphate => O-Phosphoethanolamine + Adenosine diphosphate + Hydrogen Ion; catalyst: Choline/ethanolamine kinase (Chka)
2. Cytidine triphosphate + O-Phosphoethanolamine => Pyrophosphate + CDP-ethanolamine; catalyst: Ethanolamine-phosphate cytidylyltransferase (Pcyt2)
3. CDP-ethanolamine + DG(20:4(8Z,11Z,14Z,17Z)/14:0/0:0) => Cytidine monophosphate + PE(20:4(8Z,11Z,14Z,17Z)/14:0); catalyst: Choline/ethanolaminephosphotransferase
4. S-Adenosylmethionine + PE(20:4(8Z,11Z,14Z,17Z)/14:0) => S-Adenosylhomocysteine + PE-NMe(20:4(8Z,11Z,14Z,17Z)/14:0); catalyst: Phosphatidylethanolamine N-methyltransferase
5. PE-NMe(20:4(8Z,11Z,14Z,17Z)/14:0) + S-Adenosylmethionine => PE-NMe2(20:4(8Z,11Z,14Z,17Z)/14:0) + S-Adenosylhomocysteine; catalyst: Phosphatidylethanolamine N-methyltransferase
6. S-Adenosylmethionine + PE-NMe2(20:4(8Z,11Z,14Z,17Z)/14:0) => S-Adenosylhomocysteine + PC(20:4(8Z,11Z,14Z,17Z)/14:0); catalyst: Phosphatidylethanolamine N-methyltransferase
7. Choline + Adenosine triphosphate => Phosphorylcholine + Adenosine diphosphate; catalyst: Choline/ethanolamine kinase (Chka)
8. Phosphorylcholine + Cytidine triphosphate + Hydrogen Ion => CDP-Choline + Pyrophosphate; catalyst: Choline-phosphate cytidylyltransferase (Pcyt1a)
9. CDP-Choline + DG(20:4(8Z,11Z,14Z,17Z)/14:0/0:0) => Cytidine monophosphate + Hydrogen Ion + PC(20:4(8Z,11Z,14Z,17Z)/14:0); catalyst: Choline/ethanolaminephosphotransferase
10. Phosphorylcholine => CDP-Choline; catalyst: Choline-phosphate cytidylyltransferase A (Pcyt2)
11. PS(20:4(8Z,11Z,14Z,17Z)/14:0) => PE(20:4(8Z,11Z,14Z,17Z)/14:0) + Carbon dioxide; catalyst: Phosphatidylserine decarboxylase

Proteins:
Ethanolamine-phosphate cytidylyltransferase (Pcyt2, Q6AZ30); Ethanolamine-phosphate cytidylyltransferase (Pcyt2, O88637); Phosphatidylethanolamine N-methyltransferase (Pemt, Q08388); Phosphatidylethanolamine N-methyltransferase (Pemt, Q5BK89); Choline-phosphate cytidylyltransferase; Choline/ethanolamine kinase; Choline/EthanolaminePhosphoTransferase

Genes in the diagram:
Pcyt1b, Etnk2, Selenoi, Pisd

Metabolites:
Adenosine diphosphate; Adenosine triphosphate; Carbon dioxide; CDP-Choline; CDP-ethanolamine; Choline; Cytidine monophosphate; Cytidine triphosphate; DG(20:4(8Z,11Z,14Z,17Z)/14:0/0:0); Ethanolamine; Hydrogen Ion; O-Phosphoethanolamine; PC(20:4(8Z,11Z,14Z,17Z)/14:0); PE(20:4(8Z,11Z,14Z,17Z)/14:0); PE-NMe(20:4(8Z,11Z,14Z,17Z)/14:0); PE-NMe2(20:4(8Z,11Z,14Z,17Z)/14:0); Phosphorylcholine; PS(20:4(8Z,11Z,14Z,17Z)/14:0); Pyrophosphate; S-Adenosylhomocysteine; S-Adenosylmethionine